lysine synthesis in Arabidopsis thaliana
Subsystem of Arnold2014_fum2_Cold_Loopless_tpt2 (HAHerrmann/FluxSamplingCol0Fum2), a genome-scale metabolic model of Arabidopsis thaliana. It holds 7 reactions and 11 genes.

reaction | equation | compartment | EC | gene rule | PMID
Asp-SeA dehydrogenase | NADPH + Aspartyl-4-phosphate + H+, proton → Orthophosphate + Aspartate 4-semialdehyde + NADP+ | chloroplast | 1.2.1.11 | 2*(AT1G14810) | - Closed in the default model.
DHD synthase | Pyruvate + Aspartate 4-semialdehyde → 2 H2O, water + H+, proton + 2,3-Dihydrodipicolinate | chloroplast | 4.2.1.52 | DHDPS2 [AT2G45440] or DHDPS1 [AT3G60880] | - Closed in the default model.
DHD reductase | NADH + 2,3-Dihydrodipicolinate + H+, proton → 2,3,4,5-Tetrahydrodipicolinate + NAD+ | chloroplast | 1.3.1.26, 1.17.1.8 | CRR1 [AT5G52100] or AT3G59890 or AT2G44040 | - Closed in the default model.
DAP aminotransferase | 2,3,4,5-Tetrahydrodipicolinate + H2O, water + H+, proton + Glutamate → Diaminopimelate + alpha-Ketoglutarate, 2-Oxoglutarate | chloroplast | 2.6.1.83 | 2*(AGD2 [AT4G33680]) | - Closed in the default model.
DAP epimerase | Diaminopimelate → meso-Diaminopimelate | chloroplast | 5.1.1.7 | AT3G53580 | - Closed in the default model.
DAP decarboxylase | meso-Diaminopimelate + H+, proton → CO2, carbon dioxide + Lysine | chloroplast | 4.1.1.20 | AT3G14390 or AT5G11880 | - Closed in the default model.
DHD reductase | 2,3-Dihydrodipicolinate + NADPH + H+, proton → 2,3,4,5-Tetrahydrodipicolinate + NADP+ | chloroplast | 1.3.1.26, 1.17.1.8 | CRR1 [AT5G52100] or AT3G59890 or AT2G44040 | - Closed in the default model.